Streptomycin biosynthesis - Vibrio cholerae O1 El Tor FJ147
KEGG pathway vcf00521
Organism: Vibrio cholerae O1 El Tor FJ147 (Prokaryotes > Bacteria > other Gammaproteobacteria > Vibrio)
Genes are placed on KEGG's reference pathway by orthology. The organism may not use every step.
Class: Metabolism > Biosynthesis of other secondary metabolites

[Reactions]
D-Glucose 1-phosphate <=> D-Glucose 6-phosphate (R08639, EC 5.4.2.2). Catalysed by phosphoglucomutase: IR04_15615.
1D-myo-Inositol 3-phosphate => myo-Inositol. 1D-myo-Inositol 3-phosphate + H2O <=> myo-Inositol + Orthophosphate (R01187, EC 3.1.3.25). Catalysed by myo-inositol-1(or 4)-monophosphatase: IR04_09120.
